tarmodel (hongzhonglu/AlphaGEM): Arachidonic acid metabolism
Organism: an organism or community that the file does not name
6 reactions and 1 gene.

- H2O + leukotriene A4 <=> (5S,6S)-di-HETE in the cytosol. leukotriene A4 hydrolase (EC 3.3.2.6), encoded by Q59NB8. PMID 11601994.
- H2O + leukotriene A4 <=> (5S,6S)-di-HETE in the nucleus. leukotriene A4 hydrolase (EC 3.3.2.6), encoded by Q59NB8. PMID 11601994.
- H2O + leukotriene A4 <=> Delta(6)-trans,Delta(8)-cis-leukotriene B4 in the cytosol. leukotriene A4 hydrolase (EC 3.3.2.6), encoded by Q59NB8. PMID 11601994.
- H2O + leukotriene A4 <=> Delta(6)-trans,Delta(8)-cis-leukotriene B4 in the nucleus. leukotriene A4 hydrolase (EC 3.3.2.6), encoded by Q59NB8. PMID 11601994.
- H2O + leukotriene A4 <=> leukotriene B4 in the cytosol. leukotriene A4 hydrolase (EC 3.3.2.6), encoded by Q59NB8. PMID 11601994.
- H2O + leukotriene A4 <=> leukotriene B4 in the nucleus. leukotriene A4 hydrolase (EC 3.3.2.6), encoded by Q59NB8. PMID 11601994.